Model Exported from COBRA Toolbox (LucianaMartins26/DielModels): Lipoic acid metabolism
Organism: an organism or community that the file does not name
4 reactions and 6 genes.
The model file names no subsystems; reactions are grouped by the subsystem or pathway that their identifiers have in BiGG, VMH, KEGG or MetaCyc, so a group may be only a fragment of its pathway.

reaction | equation | compartment | EC | gene rule | PMID
R07766: octanoyl-[acp]:protein N6-octanoyltransferase | Octanoyl_[acp] + Apoprotein ⇌ Acyl_carrier protein + Protein N6_(octanoyl)lysine | cytosol | - | 102584818 and 102599786 and 102589650 and 102588002 | -
R07769: lipoyl-[acp]:protein N6-lipoyltransferase | Apoprotein + Lipoyl_[acp] ⇌ Acyl_carrier protein + Protein N6_(lipoyl)lysine | cytosol | - | 102584818 and 102599786 and 102589650 and 102588002 | -
R07767: protein N6-(octanoyl)lysine:sulfur sulfurtransferase | 2 S_Adenosyl_L_methionine + 2 Sulfur donor + Protein N6_(octanoyl)lysine ⇌ 2 L_Methionine + 2 5'_Deoxyadenosine + Protein N6_(lipoyl)lysine | cytosol | - | 102581126 and 102601496 | -
R07768: octanoyl-[acp]:sulfur sulfurtransferase | 2 S_Adenosyl_L_methionine + 2 Sulfur donor + Octanoyl_[acp] ⇌ 2 L_Methionine + 2 5'_Deoxyadenosine + Lipoyl_[acp] | cytosol | - | 102581126 and 102601496 | -